SRR9205586.asm1 (Gibbons-Lab/2021_microbiome_course_data): Nucleotides and nucleic acids
Organism: an organism or community that the file does not name
4 reactions and 3 genes.
The model file names no subsystems; reactions are grouped by the subsystem or pathway that their identifiers have in BiGG, VMH, KEGG or MetaCyc, so a group may be only a fragment of its pathway.

- Guanosine 3 phosphate + H2O <=> Guanosine + Phosphate in the cytosol. 3  nucleotidase  guanosine 3  phosphate (EC 3.1.3.6), encoded by k141_88_57. Rhea 27862, 27863; KEGG R02148; MetaNetX MNXR94936.
- ATP + Deoxycytidine => ADP + DCMP + H+ in the cytosol. Deoxycytidine kinase (EC 2.7.1.145, 2.7.1.213, 2.7.1.74), encoded by k141_61_10. Rhea 46040, 46041; KEGG R01666; MetaNetX MNXR95433.
- ATP + N2-Formyl-N1-(5-phospho-D-ribosyl)glycinamide + L-Glutamine + H2O => ADP + 2-(Formamido)-N1-(5-phospho-D-ribosyl)acetamidine + L-Glutamate + 2 H+ + Phosphate in the cytosol. Phosphoribosylformylglycinamidine synthase (EC 6.3.5.3), encoded by k141_106_13. Rhea 17129, 17130; MetaNetX MNXR138721.
- 2 H2O + O2 + Urate => Allantoin + CO2 + Hydrogen peroxide in the cytosol. Uricase (EC 1.7.3.3), no gene assigned. Rhea 30651, 30652; MetaNetX MNXR105159.

Genes: k141_88_57, k141_61_10, k141_106_13